Primary amine metabolism in Salmonella enterica subsp enterica serovar Enteritidis str 648901 1 17
Subsystem of AGORA2 Salmonella enterica subsp enterica serovar Enteritidis str 648901 1 17, a genome-scale metabolic model of Salmonella enterica subsp enterica serovar Enteritidis str 648901 1 17, version 2.01. It holds 3 reactions and 3 genes.

1. Octopamine hydro-lyase (deaminating)
   p-Hydroxyphenylethanolamine <=> (4-hydroxyphenyl)acetaldehyde + Ammonium  (cytosol)
   Genes: SEEE1616_RS42495 or WP_001530644.1

2. NADH:trimethylamine-N-oxide oxidoreductase, irreversible
   FAD + H2O + trimethylamine => FADH2 + H+ + Trimethylamine N-oxide  (cytosol)
   Genes: SEEE1616_RS43060

3. NADH:trimethylamine-N-oxide oxidorductase, irreversible
   2 H+ + NADH + Trimethylamine N-oxide => H2O + NAD+ + trimethylamine  (cytosol)
   Genes: SEEE1616_RS43060

Genes: SEEE1616_RS43060, SEEE1616_RS42495, WP_001530644.1